# Cardiolipin Biosynthesis CL(22:5(4Z,7Z,10Z,13Z,16Z)/18:0/22:5(7Z,10Z,13Z,16Z,19Z)/16:0) (SMP0095347, PW096368)

Organism: Rattus norvegicus
Category: Metabolic

## Summary
Cardiolipin (CL) is an important component of the inner mitochondrial membrane where it constitutes about 20% of the total lipid composition. It is essential for the optimal function of numerous enzymes that are involved in mitochondrial energy metabolism (Wikipedia). Cardiolipin biosynthesis occurs mainly in the mitochondria, but there also exists an alternative synthesis route for CDP-diacylglycerol that takes place in the endoplasmic reticulum. This second route may supplement this pathway. All membrane-localized enzymes are coloured dark green in the image. First, dihydroxyacetone phosphate (or glycerone phosphate) from glycolysis is used by the cytosolic enzyme glycerol-3-phosphate dehydrogenase [NAD(+)] to synthesize sn-glycerol 3-phosphate. Second, the mitochondrial outer membrane enzyme glycerol-3-phosphate acyltransferase esterifies an acyl-group to the sn-1 position of sn-glycerol 3-phosphate to form 1-acyl-sn-glycerol 3-phosphate (lysophosphatidic acid or LPA). Third, the enzyme 1-acyl-sn-glycerol-3-phosphate acyltransferase converts LPA into phosphatidic acid (PA or 1,2-diacyl-sn-glycerol 3-phosphate) by esterifying an acyl-group to the sn-2 position of the glycerol backbone. PA is then transferred to the inner mitochondrial membrane to continue cardiolipin synthesis. Fourth, magnesium-dependent phosphatidate cytidylyltransferase catalyzes the conversion of PA into CDP-diacylglycerol. Fifth, CDP-diacylglycerol--glycerol-3-phosphate 3-phosphatidyltransferase synthesizes phosphatidylglycerophosphate (PGP). Sixth, phosphatidylglycerophosphatase and protein-tyrosine phosphatase dephosphorylates PGP to form phosphatidylglycerol (PG). Last, cardiolipin synthase catalyzes the synthesis of cardiolipin by transferring a phosphatidyl group from a second CDP-diacylglycerol to PG. It requires a divalent metal cation cofactor.

## Proteins
Phosphatidate cytidylyltransferase (Cds2, G3V8W2); Phosphatidylglycerophosphatase and protein-tyrosine phosphatase 1 (Ptpmt1, G3V7B6); CDP-diacylglycerol--glycerol-3-phosphate 3-phosphatidyltransferase (Pgs1, D4A5W8); Cardiolipin synthase (CMP-forming) (Crls1, Q5U2V5); Glycerol-3-phosphate dehydrogenase [NAD(+)] (Gpd1l, D3ZAP9); Glycerol-3-phosphate acyltransferase 2, mitochondrial (Gpat2, D3ZI76); 1-acylglycerol-3-phosphate O-acyltransferase 1

## Metabolites
CDP-DG(22:5(4Z,7Z,10Z,13Z,16Z)/18:0); CDP-DG(22:5(7Z,10Z,13Z,16Z,19Z)/16:0); CL(22:5(4Z,7Z,10Z,13Z,16Z)/18:0/22:5(7Z,10Z,13Z,16Z,19Z)/16:0); Coenzyme A; Cytidine monophosphate; Cytidine triphosphate; Dihydroxyacetone phosphate; Glycerol 3-phosphate; Hydrogen Ion; LPA(22:5(4Z,7Z,10Z,13Z,16Z)/0:0); NAD; NADH; Osbondoyl-CoA; PA(22:5(4Z,7Z,10Z,13Z,16Z)/18:0); PG(22:5(4Z,7Z,10Z,13Z,16Z)/18:0); PGP(22:5(4Z,7Z,10Z,13Z,16Z)/18:0); Phosphate; Pyrophosphate; Stearoyl-CoA; Water

## Steps
1. NADH + Dihydroxyacetone phosphate + Hydrogen Ion => NAD + Glycerol 3-phosphate; catalysed by Glycerol-3-phosphate dehydrogenase [NAD(+)], cytoplasmic (Gpd1l)
2. Osbondoyl-CoA + Glycerol 3-phosphate => Coenzyme A + LPA(22:5(4Z,7Z,10Z,13Z,16Z)/0:0); catalysed by Glycerol-3-phosphate acyltransferase 2, mitochondrial (Gpat2)
3. Stearoyl-CoA + LPA(22:5(4Z,7Z,10Z,13Z,16Z)/0:0) => Coenzyme A + PA(22:5(4Z,7Z,10Z,13Z,16Z)/18:0); catalysed by 1-acylglycerol-3-phosphate O-acyltransferase 1
4. Transport: PA(22:5(4Z,7Z,10Z,13Z,16Z)/18:0) [Mitochondrial Outer Membrane] => PA(22:5(4Z,7Z,10Z,13Z,16Z)/18:0) [Mitochondrial Inner Membrane]
5. Cytidine triphosphate + PA(22:5(4Z,7Z,10Z,13Z,16Z)/18:0) => CDP-DG(22:5(4Z,7Z,10Z,13Z,16Z)/18:0) + Pyrophosphate; catalysed by Phosphatidate cytidylyltransferase (Cds2); EC 2.7.7.41
6. CDP-DG(22:5(4Z,7Z,10Z,13Z,16Z)/18:0) + Glycerol 3-phosphate => Cytidine monophosphate + PGP(22:5(4Z,7Z,10Z,13Z,16Z)/18:0); catalysed by CDP-diacylglycerol--glycerol-3-phosphate 3-phosphatidyltransferase (Pgs1); EC 2.7.8.5
7. PGP(22:5(4Z,7Z,10Z,13Z,16Z)/18:0) + Water => PG(22:5(4Z,7Z,10Z,13Z,16Z)/18:0) + Phosphate; catalysed by Phosphatidylglycerophosphatase and protein-tyrosine phosphatase 1 (Ptpmt1)
8. PG(22:5(4Z,7Z,10Z,13Z,16Z)/18:0) + CDP-DG(22:5(7Z,10Z,13Z,16Z,19Z)/16:0) => Cytidine monophosphate + CL(22:5(4Z,7Z,10Z,13Z,16Z)/18:0/22:5(7Z,10Z,13Z,16Z,19Z)/16:0); catalysed by Cardiolipin synthase (CMP-forming) (Crls1)

## Linked pathways
Glycolysis via Dihydroxyacetone phosphate